A KEGG organism pathway
Organism: Rhodopseudomonas palustris DX-1 (Prokaryotes > Bacteria > Alphaproteobacteria > Rhodopseudomonas)
Genes are placed on KEGG's reference pathway by orthology. The organism may not use every step.
Only part of this genome's gene assignments is listed here.

## Interactions and regulation (reference wiring, genes placed by orthology)
* Key: -> activation, -| inhibition, => induced expression, =| repressed expression, --- binding, -+- dissociation, ..> indirect effect, -/- lost interaction, ... state change.
* Orthophosphate is linked to Rpdx1_4970 [phoR] (relation type not given)
* Potassium cation is linked to Rpdx1_4584 [envZ] (relation type not given)
* L-Noradrenaline/L-Adrenaline -> Rpdx1_4950 [qseC]
* Potassium cation -> Rpdx1_1123 [kdpD]
* Nitrogen is linked to Rpdx1_2879 [glnL] and Rpdx1_2877 [ntrY] (relation type not given)
* L-Noradrenaline/L-Adrenaline is linked to Rpdx1_4950 [qseC] (relation type not given)
* Hydrogen is linked to the complex of Rpdx1_0489 [hupU] + Rpdx1_0490 [hupV] (relation type not given)
* the complex of Rpdx1_0489 [hupU] + Rpdx1_0490 [hupV] -> Rpdx1_0509 [hupT]
* the complex of Rpdx1_0516 [cheA]/Rpdx1_3894 [cheA] + Rpdx1_3271 [aer] group (Rpdx1_3271 [aer], Rpdx1_0005 [mcp], Rpdx1_0190 [mcp], Rpdx1_0513 [mcp], Rpdx1_1263 [mcp], Rpdx1_1595 [mcp], Rpdx1_1807 [mcp], Rpdx1_3034 [mcp], Rpdx1_3269 [mcp], Rpdx1_3270 [mcp], Rpdx1_3286 [mcp], Rpdx1_4518 [mcp], Rpdx1_4522 [mcp], Rpdx1_4523 [mcp], Rpdx1_4526 [mcp], Rpdx1_4669 [mcp], Rpdx1_4816 [mcp], Rpdx1_4866 [mcp]) + Rpdx1_0514 [cheW]/Rpdx1_0515 [cheW]/Rpdx1_3893 [cheW] -> Rpdx1_0517 [cheY] group (Rpdx1_0517 [cheY], Rpdx1_1345 [cheY], Rpdx1_3843 [cheY], Rpdx1_3892 [cheY]); Rpdx1_0511 [cheB]/Rpdx1_3891 [cheB] (phosphorylation)
* Rpdx1_0511 [cheB]/Rpdx1_3891 [cheB] -| Rpdx1_3271 [aer] group (demethylation)
* Rpdx1_0512 [cheR]/Rpdx1_3890 [cheR] -> Rpdx1_3271 [aer] group (methylation)
* Rpdx1_3534 [pleC]/Rpdx1_3564 [pleC] -> Rpdx1_2294 [pleD] (phosphorylation)
* Rpdx1_2294 [pleD] is linked to 3',5'-Cyclic diGMP (relation type not given)
* Rpdx1_3666 [divJ] -> Rpdx1_2294 [pleD] (phosphorylation)
* Oxygen is linked to Rpdx1_3222 [fixL]/Rpdx1_4466 [fixL] (relation type not given)

## Genes
* Rpdx1_0020: cytochrome c oxidase, cbb3-type, subunit I [K00404; EC 7.1.1.9]
* Rpdx1_1364: cytochrome c1 [K00410]
* Rpdx1_1176: ubiquinol-cytochrome c reductase, iron-sulfur subunit [K00411; EC 7.1.1.8]
* Rpdx1_1363: ubiquinol-cytochrome c reductase, iron-sulfur subunit [K00411; EC 7.1.1.8]
* Rpdx1_2436: cyd operon protein YbgT [K00424; EC 7.1.1.7]
* Rpdx1_2434: cytochrome bd ubiquinol oxidase subunit I [K00425; EC 7.1.1.7]
* Rpdx1_4982: cytochrome bd ubiquinol oxidase subunit I [K00425; EC 7.1.1.7]
* Rpdx1_2435: cytochrome d ubiquinol oxidase, subunit II [K00426; EC 7.1.1.7]
* Rpdx1_4983: cytochrome d ubiquinol oxidase, subunit II [K00426; EC 7.1.1.7]
* Rpdx1_0512: MCP methyltransferase, CheR-type [K00575; EC 2.1.1.80]
* Rpdx1_3890: MCP methyltransferase, CheR-type [K00575; EC 2.1.1.80]
* Rpdx1_0561: acetyl-CoA acetyltransferase [K00626; EC 2.3.1.9]
* Rpdx1_0977: acetyl-CoA acetyltransferase [K00626; EC 2.3.1.9]
* Rpdx1_1635: acetyl-CoA acetyltransferase [K00626; EC 2.3.1.9]
* Rpdx1_1908: Thiolase-like protein [K00626; EC 2.3.1.9]
* Rpdx1_2237: acetyl-CoA acetyltransferase [K00626; EC 2.3.1.9]
* Rpdx1_3601: acetyl-CoA acetyltransferase [K00626; EC 2.3.1.9]
* Rpdx1_3775: acetyl-CoA acetyltransferase [K00626; EC 2.3.1.9]
* Rpdx1_3821: acetyl-CoA acetyltransferase [K00626; EC 2.3.1.9]
* Rpdx1_4564: acetyl-CoA acetyltransferase [K00626; EC 2.3.1.9]
* Rpdx1_0672: UTP-GlnB uridylyltransferase, GlnD [K00990; EC 2.7.7.59]
* Rpdx1_0228: Alkaline phosphatase [K01077; EC 3.1.3.1]
* Rpdx1_4718: Alkaline phosphatase [K01113; EC 3.1.3.1]
* Rpdx1_4768: glycoside hydrolase family 5 [K01179; EC 3.2.1.4]
* Rpdx1_4428: Glutaminase, core [K01425; EC 3.5.1.2]
* Rpdx1_1121: K+-transporting ATPase, B subunit [K01547; EC 7.2.2.6]
* Rpdx1_1122: potassium-transporting ATPase, C subunit [K01548]
* Rpdx1_0402: Citryl-CoA lyase [K01644; EC 4.1.3.34]
* Rpdx1_4742: Citryl-CoA lyase [K01644; EC 4.1.3.34]
* Rpdx1_4313: UDP-N-acetylglucosamine 2-epimerase [K01791; EC 5.1.3.14]
* Rpdx1_1136: glutamine synthetase catalytic region [K01915; EC 6.3.1.2]
* Rpdx1_2474: glutamine synthetase, type I [K01915; EC 6.3.1.2]
* Rpdx1_4426: Glutamate--ammonia ligase [K01915; EC 6.3.1.2]
* Rpdx1_2747: cytochrome oxidase assembly [K02259; EC 1.17.99.9]
* Rpdx1_1672: Flp pilus assembly protein CpaB [K02279]
* Rpdx1_1668: type II secretion system protein E [K02283; EC 7.4.2.8]
* Rpdx1_3607: protein of unknown function DUF1522 [K02406]
* Rpdx1_2294: response regulator receiver modulated diguanylate cyclase [K02488; EC 2.7.7.65]
* Rpdx1_3501: MotA/TolQ/ExbB proton channel [K02556]
* Rpdx1_3121: transcriptional regulator, NifA subfamily, Fis Family [K02584]
* Rpdx1_4810: transcriptional regulator, NifA subfamily, Fis Family [K02584]
* Rpdx1_3634: Flp/Fap pilin component [K02651]
* Rpdx1_0052: RNA polymerase, sigma 54 subunit, RpoN [K03092]
* Rpdx1_0005: methyl-accepting chemotaxis sensory transducer [K03406]
* Rpdx1_0190: methyl-accepting chemotaxis sensory transducer with Pas/Pac sensor [K03406]
* Rpdx1_0513: methyl-accepting chemotaxis sensory transducer [K03406]
* Rpdx1_1263: methyl-accepting chemotaxis sensory transducer [K03406]
* Rpdx1_1595: methyl-accepting chemotaxis sensory transducer [K03406]
* Rpdx1_1807: methyl-accepting chemotaxis sensory transducer [K03406]
* Rpdx1_3034: methyl-accepting chemotaxis sensory transducer [K03406]
* Rpdx1_3269: methyl-accepting chemotaxis sensory transducer [K03406]
* Rpdx1_3270: methyl-accepting chemotaxis sensory transducer [K03406]
* Rpdx1_3286: methyl-accepting chemotaxis sensory transducer with Pas/Pac sensor [K03406]
* Rpdx1_4518: methyl-accepting chemotaxis sensory transducer [K03406]
* Rpdx1_4522: methyl-accepting chemotaxis sensory transducer with Cache sensor [K03406]
* Rpdx1_4523: methyl-accepting chemotaxis sensory transducer with Cache sensor [K03406]
* Rpdx1_4526: methyl-accepting chemotaxis sensory transducer [K03406]
* Rpdx1_4669: methyl-accepting chemotaxis sensory transducer with Cache sensor [K03406]
* Rpdx1_4816: methyl-accepting chemotaxis sensory transducer [K03406]
* Rpdx1_4866: methyl-accepting chemotaxis sensory transducer [K03406]
* Rpdx1_0516: CheA signal transduction histidine kinase [K03407; EC 2.7.13.3]
* Rpdx1_3894: CheA signal transduction histidine kinase [K03407; EC 2.7.13.3]
* Rpdx1_0514: CheW protein [K03408]
* Rpdx1_0515: CheW protein [K03408]
* Rpdx1_3893: CheW protein [K03408]
* Rpdx1_0511: response regulator receiver modulated CheB methylesterase [K03412; EC 3.1.1.61, 3.5.1.44]
* Rpdx1_3891: response regulator receiver modulated CheB methylesterase [K03412; EC 3.1.1.61, 3.5.1.44]
* Rpdx1_0517: response regulator receiver protein [K03413]
* Rpdx1_1345: response regulator receiver protein [K03413]
* Rpdx1_3843: response regulator receiver protein [K03413]
* Rpdx1_3892: response regulator receiver protein [K03413]
* Rpdx1_2752: NapC/NirT cytochrome c domain protein [K03532]
* Rpdx1_0493: Ni/Fe-hydrogenase, b-type cytochrome subunit [K03620]
* Rpdx1_3271: methyl-accepting chemotaxis sensory transducer with Pas/Pac sensor [K03776]
* Rpdx1_1870: protease Do [K04771; EC 3.4.21.107]
* Rpdx1_3572: protease Do [K04771; EC 3.4.21.107]
* Rpdx1_4756: protease Do [K04771; EC 3.4.21.107]
* Rpdx1_0492: nickel-dependent hydrogenase large subunit [K06281; EC 1.12.99.6]
* Rpdx1_0491: hydrogenase (NiFe) small subunit HydA [K06282; EC 1.12.99.6]
* Rpdx1_4970: histidine kinase [K07636; EC 2.7.13.3]
* Rpdx1_4584: integral membrane sensor signal transduction histidine kinase [K07638; EC 2.7.13.3]
* Rpdx1_4950: integral membrane sensor signal transduction histidine kinase [K07645; EC 2.7.13.3]
* Rpdx1_1123: osmosensitive K channel signal transduction histidine kinase [K07646; EC 2.7.13.3]
* Rpdx1_2879: signal transduction histidine kinase, nitrogen specific, NtrB [K07708; EC 2.7.13.3]
* Rpdx1_3534: integral membrane sensor signal transduction histidine kinase [K07716; EC 2.7.13.3]
* Rpdx1_3564: PAS/PAC sensor signal transduction histidine kinase [K07716; EC 2.7.13.3]
* Rpdx1_4092: heavy metal efflux pump, CzcA family [K07787]
* Rpdx1_1656: cytochrome c class I [K08738]
* Rpdx1_4506: antenna complex alpha/beta subunit [K08939]
* Rpdx1_3062: sodium:dicarboxylate symporter [K11103]
* Rpdx1_0116: multi-sensor signal transduction histidine kinase [K11354; EC 2.7.13.3]
* Rpdx1_3982: putative PAS/PAC sensor protein [K11354; EC 2.7.13.3]
* Rpdx1_3666: multi-sensor signal transduction histidine kinase [K11357; EC 2.7.13.3]
* Rpdx1_3749: TrapT family, DctQ subunit C4-dicarboxylate transport [K11689]
* Rpdx1_1466: multi-sensor hybrid histidine kinase [K13587; EC 2.7.13.3]
* Rpdx1_2877: multi-sensor signal transduction histidine kinase [K13598; EC 2.7.13.3]
* Rpdx1_0269: integral membrane sensor signal transduction histidine kinase [K14980; EC 2.7.13.3]
* Rpdx1_3222: multi-sensor signal transduction histidine kinase [K14986; EC 2.7.13.3]
* Rpdx1_4466: PAS/PAC sensor signal transduction histidine kinase [K14986; EC 2.7.13.3]
* Rpdx1_0653: integral membrane sensor signal transduction histidine kinase [K15011; EC 2.7.13.3]
* Rpdx1_2755: lipopolysaccharide biosynthesis protein [K16692; EC 2.7.10.3]
* Rpdx1_0509: PAS/PAC sensor signal transduction histidine kinase [K19661; EC 2.7.13.3]
* Rpdx1_0489: NADH ubiquinone oxidoreductase 20 kDa subunit [K23548; EC 1.12.99.6]
* Rpdx1_0490: nickel-dependent hydrogenase large subunit [K23549; EC 1.12.99.6]

The pathway described above: Two-component system - Rhodopseudomonas palustris DX-1
KEGG pathway rpx02020
Class: Environmental Information Processing > Signal transduction
